Carbapenem biosynthesis - Acinetobacter baumannii MDR-ZJ06
KEGG pathway abz00332
Organism: Acinetobacter baumannii MDR-ZJ06 (Prokaryotes > Bacteria > other Gammaproteobacteria > Acinetobacter)
Derived from the reference map by orthology, which does not show that the pathway is active here.
Class: Metabolism > Biosynthesis of other secondary metabolites

## Reactions
  L-Glutamate => L-Glutamyl 5-phosphate. ATP + L-Glutamate <=> ADP + L-Glutamyl 5-phosphate (R00239, EC 2.7.2.11). Catalysed by glutamate 5-kinase: ABZJ_02958.
  L-Glutamyl 5-phosphate => L-Glutamate 5-semialdehyde. L-Glutamate 5-semialdehyde + Orthophosphate + NADP+ <=> L-Glutamyl 5-phosphate + NADPH + H+ (R03313, EC 1.2.1.41). Catalysed by glutamate-5-semialdehyde dehydrogenase: ABZJ_00531.
